One subsystem of bacc_sp_cf (Porthmeus/MeMoMe), a genome-scale metabolic model of an organism or community that the file does not name: 7 reactions.

1. pyridoxine 5'-phosphate synthase, EC 2.6.99.2
   1-deoxy-D-xylulose5-phosphate + 3-Amino-2-oxopropyl phosphate → 2 H+ + 2 H2O + Phosphate + Pyridoxine phosphate  (cytosol)

2. Pyridoxine 5-phosphate:oxygen oxidoreductase (deaminating), EC 1.4.3.5
   O2 + Pyridoxine phosphate → H2O2 + Pyridoxal phosphate  (cytosol)

3. NAD-dependent threonine 4-phosphate dehydrogenase, EC 1.1.1.262
   NAD + 4-(Phosphonooxy)-threonine ⇌ H+ + NADH + 2-Amino-3-oxo-4-phosphonooxybutyrate  (cytosol)

4. D-erythrose 4-phosphate:NAD+ oxidoreductase, EC 1.2.1.72
   NAD + H2O + D-Erythrose4-phosphate → 2 H+ + NADH + 4-Phosphoerythronate  (cytosol)

5. 4-phospho-D-erythronate:NAD+ 2-oxidoreductase, EC 1.1.1.290
   NAD + 4-Phosphoerythronate ⇌ H+ + NADH + 2-Oxo-3-hydroxy-4-phosphobutanoate  (cytosol)

6. O-Phospho-4-hydroxy-L-threonine:2-oxoglutarate aminotransferase, EC 2.6.1.52
   2-Oxoglutarate + 4-(Phosphonooxy)-threonine ⇌ L-Glutamate + 2-Oxo-3-hydroxy-4-phosphobutanoate  (cytosol)

7. O-Phospho-4-hydroxy-L-threonine phospho-lyase (adding water), EC 4.2.3.1
   H2O + 4-(Phosphonooxy)-threonine → H+ + Phosphate + 4-Hydroxy-L-threonine  (cytosol)

Subsystem: (43) Vitamin B6